Organism: Bos taurus
Category: Metabolite Pathway / Metabolic
Propagated by homology from SMP0024450

## Summary
A triglyceride (TG, triacylglycerol, TAG, or triacylglyceride) is an ester derived from glycerol and three fatty acids. Triglycerides are the main constituents of body fat in humans and other animals, as well as vegetable fat. They are also present in the blood to enable the bidirectional transference of adipose fat and blood glucose from the liver, and are a major component of human skin oils. (Wikipedia) De novo biosynthesis of triglycerides is also known as the phosphatidic acid pathway, and it is mainly associated with the liver and adipose tissue. All membrane-localized enzymes are coloured dark green in the image. First, dihydroxyacetone phosphate (or glycerone phosphate) from glycolysis is used by the cytosolic enzyme glycerol-3-phosphate dehydrogenase [NAD(+)] to synthesize sn-glycerol 3-phosphate. Second, the mitochondrial outer membrane enzyme glycerol-3-phosphate acyltransferase esterifies an acyl-group to the sn-1 position of sn-glycerol 3-phosphate to form 1-acyl-sn-glycerol 3-phosphate (lysophosphatidic acid or LPA). The next three steps are localized to the endoplasmic reticulum membrane. The enzyme 1-acyl-sn-glycerol-3-phosphate acyltransferase converts LPA into phosphatidic acid (1,2-diacyl-sn-glycerol 3-phosphate) by esterifying an acyl-group to the sn-2 position of the glycerol backbone. Next, magnesium-dependent phosphatidate phosphatase catalyzes the conversion of phosphatidic acid into diacylglycerol. Last, the enzyme diacylglycerol O-acyltransferase synthesizes triacylglycerol from diacylglycerol and a fatty acyl-CoA.

## Reactions among these elements
1. PA(18:3(6Z,9Z,12Z)/16:0) + Water => DG(18:3(6Z,9Z,12Z)/16:0/0:0) + Phosphate; catalyst: Phosphatidate phosphatase
2. DG(18:3(6Z,9Z,12Z)/16:0/0:0) + Osbondoyl-CoA => TG(18:3(6Z,9Z,12Z)/16:0/22:5(4Z,7Z,10Z,13Z,16Z)) + Coenzyme A; catalyst: Diacylglycerol O-acyltransferase
3. Dihydroxyacetone phosphate + NADH => Glycerol 3-phosphate + NAD; catalyst: Glycerol-3-phosphate dehydrogenase [NAD(+)], cytoplasmic (GPD1)
4. γ-Linolenoyl-CoA + Glycerol 3-phosphate => Coenzyme A + LysoPA(18:3(6Z,9Z,12Z)/0:0); catalyst: Glycerol-3-phosphate acyltransferase (GNPAT)

## Proteins
Glycerol-3-phosphate dehydrogenase [NAD(+)], cytoplasmic (GPD1, Q5EA88)

## Metabolites
Coenzyme A; DG(18:3(6Z,9Z,12Z)/16:0/0:0); Dihydroxyacetone phosphate; Glycerol 3-phosphate; Hydrogen Ion; LysoPA(18:3(6Z,9Z,12Z)/0:0); NAD; NADH; Osbondoyl-CoA; PA(18:3(6Z,9Z,12Z)/16:0); Phosphate; TG(18:3(6Z,9Z,12Z)/16:0/22:5(4Z,7Z,10Z,13Z,16Z)); Water; γ-Linolenoyl-CoA

## References
PMID 16305752, PMID 16276094, PMID 11860120, PMID 19393038, PMID 11827942, PMID 12077321

Pathway: De Novo Triacylglycerol Biosynthesis TG(18:3(6Z,9Z,12Z)/16:0/22:5(4Z,7Z,10Z,13Z,16Z)) (SMP0156850, PW158519)